De Novo Triacylglycerol Biosynthesis TG(22:5(4Z,7Z,10Z,13Z,16Z)/20:0/22:6(4Z,7Z,10Z,13Z,16Z,19Z)) (SMP0025470, PW026345)

Organism: Homo sapiens
Category: Metabolic

Summary:
A triglyceride (TG, triacylglycerol, TAG, or triacylglyceride) is an ester derived from glycerol and three fatty acids. Triglycerides are the main constituents of body fat in humans and other animals, as well as vegetable fat. They are also present in the blood to enable the bidirectional transference of adipose fat and blood glucose from the liver, and are a major component of human skin oils. (Wikipedia) De novo biosynthesis of triglycerides is also known as the phosphatidic acid pathway, and it is mainly associated with the liver and adipose tissue. All membrane-localized enzymes are coloured dark green in the image. First, dihydroxyacetone phosphate (or glycerone phosphate) from glycolysis is used by the cytosolic enzyme glycerol-3-phosphate dehydrogenase [NAD(+)] to synthesize sn-glycerol 3-phosphate. Second, the mitochondrial outer membrane enzyme glycerol-3-phosphate acyltransferase esterifies an acyl-group to the sn-1 position of sn-glycerol 3-phosphate to form 1-acyl-sn-glycerol 3-phosphate (lysophosphatidic acid or LPA). The next three steps are localized to the endoplasmic reticulum membrane. The enzyme 1-acyl-sn-glycerol-3-phosphate acyltransferase converts LPA into phosphatidic acid (1,2-diacyl-sn-glycerol 3-phosphate) by esterifying an acyl-group to the sn-2 position of the glycerol backbone. Next, magnesium-dependent phosphatidate phosphatase catalyzes the conversion of phosphatidic acid into diacylglycerol. Last, the enzyme diacylglycerol O-acyltransferase synthesizes triacylglycerol from diacylglycerol and a fatty acyl-CoA.

Reactions and transport:
1. NADH + Dihydroxyacetone phosphate + Hydrogen Ion => NAD + Glycerol 3-phosphate; catalyst: Glycerol-3-phosphate dehydrogenase [NAD(+)], cytoplasmic (GPD1)
2. Osbondoyl-CoA + Glycerol 3-phosphate => Coenzyme A + LPA(22:5(4Z,7Z,10Z,13Z,16Z)/0:0); catalyst: Glycerol-3-phosphate acyltransferase 1, mitochondrial (GPAM)
3. Eicosanoyl-CoA + LPA(22:5(4Z,7Z,10Z,13Z,16Z)/0:0) => Coenzyme A + PA(22:5(4Z,7Z,10Z,13Z,16Z)/20:0); catalyst: 1-acyl-sn-glycerol-3-phosphate acyltransferase alpha (AGPAT1)
4. Water + PA(22:5(4Z,7Z,10Z,13Z,16Z)/20:0) => Phosphate + DG(22:5(4Z,7Z,10Z,13Z,16Z)/20:0/0:0); catalyst: Phosphatidate phosphatase LPIN1 (LPIN1)
5. Docosahexaenoyl-CoA + DG(22:5(4Z,7Z,10Z,13Z,16Z)/20:0/0:0) => Coenzyme A + TG(22:5(4Z,7Z,10Z,13Z,16Z)/20:0/22:6(4Z,7Z,10Z,13Z,16Z,19Z)); catalyst: Diacylglycerol O-acyltransferase 1 (DGAT1)

Linked pathways:
Glycolysis via Dihydroxyacetone phosphate

Proteins:
Glycerol-3-phosphate acyltransferase 1, mitochondrial (GPAM, Q9HCL2); Glycerol-3-phosphate dehydrogenase [NAD(+)], cytoplasmic (GPD1, P21695); 1-acyl-sn-glycerol-3-phosphate acyltransferase alpha (AGPAT1, Q99943); Diacylglycerol O-acyltransferase 1 (DGAT1, O75907); Phosphatidate phosphatase LPIN1 (LPIN1, Q14693)

Metabolites:
Coenzyme A; DG(22:5(4Z,7Z,10Z,13Z,16Z)/20:0/0:0); Dihydroxyacetone phosphate; Docosahexaenoyl-CoA; Eicosanoyl-CoA; Glycerol 3-phosphate; Hydrogen Ion; LPA(22:5(4Z,7Z,10Z,13Z,16Z)/0:0); NAD; NADH; Osbondoyl-CoA; PA(22:5(4Z,7Z,10Z,13Z,16Z)/20:0); Phosphate; TG(22:5(4Z,7Z,10Z,13Z,16Z)/20:0/22:6(4Z,7Z,10Z,13Z,16Z,19Z)); Water

References:
PMID 18238778, PMID 21873652, PMID 16214399, PMID 8944226, PMID 24549054, PMID 7772607, PMID 14702039, PMID 17974005